2-Oxocarboxylic acid metabolism - Pseudomonas sessilinigenes
KEGG pathway psep01210
Organism: Pseudomonas sessilinigenes (Prokaryotes > Bacteria > other Gammaproteobacteria > Pseudomonas)
Genes are placed on KEGG's reference pathway by orthology. The organism may not use every step.
Class: Pathway map

2-Oxocarboxylic acids, also called 2-oxo acids and alpha-keto acids, are the most elementary set of metabolites that includes pyruvate (2-oxopropanoate), 2-oxobutanoate, oxaloacetate (2-oxosuccinate) and 2-oxoglutarate. This diagram illustrates the architecture of chain extension and modification reaction modules for 2-oxocarboxylic acids. The chain extension module RM001 is a tricarboxylic pathway where acetyl-CoA derived carbon is used to extend the chain length by one. The chain modification modules RM002 (including RM032) and RM033, together with a reductive amination step (RC00006 or RC00036), generate basic and branched-chain amino acids, respectively. The modification module RM030 is used in the biosynthesis of glucosinolates, a class of plant secondary metabolites, for conversion to oxime followed by addition of thio-glucose moiety. Furthermore, the chain extension from 2-oxoadipate to 2-oxosuberate is followed by coenzyme B biosynthesis in methonogenic archaea.

Valine/isoleucine biosynthesis, pyruvate => valine / 2-oxobutanoate => isoleucine (module M00019, complete in this genome)
1. Pyruvate => (S)-2-Acetolactate. (S)-2-Acetolactate + CO2 <=> 2 Pyruvate (R00226, EC 2.2.1.6). Catalysed by acetolactate synthase I/II/III large subunit: C4K39_4397, C4K39_4614, C4K39_4813; acetolactate synthase I/III small subunit: C4K39_4398.
2. (S)-2-Acetolactate <=> 3-Hydroxy-3-methyl-2-oxobutanoic acid (R05071, EC 1.1.1.86). Catalysed by ketol-acid reductoisomerase: C4K39_4399.
3. 3-Hydroxy-3-methyl-2-oxobutanoic acid => (R)-2,3-Dihydroxy-3-methylbutanoate. (R)-2,3-Dihydroxy-3-methylbutanoate + NADP+ <=> 3-Hydroxy-3-methyl-2-oxobutanoic acid + NADPH + H+ (R04440, EC 1.1.1.86). Catalysed by ketol-acid reductoisomerase: C4K39_4399.
- Alternative to steps 2-3: (S)-2-Acetolactate => (R)-2,3-Dihydroxy-3-methylbutanoate. (R)-2,3-Dihydroxy-3-methylbutanoate + NADP+ <=> (S)-2-Acetolactate + NADPH + H+ (R04439, EC 1.1.1.86). Catalysed by ketol-acid reductoisomerase: C4K39_4399.
4. (R)-2,3-Dihydroxy-3-methylbutanoate => 3-Methyl-2-oxobutanoic acid. (R)-2,3-Dihydroxy-3-methylbutanoate <=> 3-Methyl-2-oxobutanoic acid + H2O (R04441, EC 4.2.1.9). Catalysed by dihydroxy-acid dehydratase: C4K39_3789.
5. 3-Methyl-2-oxobutanoic acid <=> L-Valine. L-Valine + 2-Oxoglutarate <=> 3-Methyl-2-oxobutanoic acid + L-Glutamate (R01214, EC 2.6.1.42). Catalysed by branched-chain amino acid aminotransferase: C4K39_2456.
6. New starting compound: 2-Oxobutanoate => (S)-2-Aceto-2-hydroxybutanoate. Pyruvate + 2-Oxobutanoate <=> (S)-2-Aceto-2-hydroxybutanoate + CO2 (R08648, EC 2.2.1.6). Catalysed by acetolactate synthase I/II/III large subunit: C4K39_4397, C4K39_4614, C4K39_4813; acetolactate synthase I/III small subunit: C4K39_4398.
7. (S)-2-Aceto-2-hydroxybutanoate <=> (R)-3-Hydroxy-3-methyl-2-oxopentanoate (R05069, EC 1.1.1.86). Catalysed by ketol-acid reductoisomerase: C4K39_4399.
8. (R)-3-Hydroxy-3-methyl-2-oxopentanoate => (R)-2,3-Dihydroxy-3-methylpentanoate. (R)-2,3-Dihydroxy-3-methylpentanoate + NADP+ <=> (R)-3-Hydroxy-3-methyl-2-oxopentanoate + NADPH + H+ (R05068, EC 1.1.1.86). Catalysed by ketol-acid reductoisomerase: C4K39_4399.
9. (R)-2,3-Dihydroxy-3-methylpentanoate => (S)-3-Methyl-2-oxopentanoic acid. (R)-2,3-Dihydroxy-3-methylpentanoate <=> (S)-3-Methyl-2-oxopentanoic acid + H2O (R05070, EC 4.2.1.9). Catalysed by dihydroxy-acid dehydratase: C4K39_3789.
10. (S)-3-Methyl-2-oxopentanoic acid <=> L-Isoleucine. L-Isoleucine + 2-Oxoglutarate <=> (S)-3-Methyl-2-oxopentanoic acid + L-Glutamate (R02199, EC 2.6.1.42). Catalysed by branched-chain amino acid aminotransferase: C4K39_2456.

Citrate cycle, first carbon oxidation, oxaloacetate => 2-oxoglutarate (module M00010, complete in this genome)
1. Oxaloacetate + Acetyl-CoA => Citrate. Citrate + CoA <=> Acetyl-CoA + H2O + Oxaloacetate (R00351, EC 2.3.3.1, 2.3.3.5). Catalysed by citrate synthase: C4K39_1785; 2-methylcitrate synthase: C4K39_1955.
2. Citrate => Isocitrate. Citrate <=> cis-Aconitate + H2O (R01325, EC 4.2.1.3). Catalysed by aconitate hydratase 2 / 2-methylisocitrate dehydratase: C4K39_2652; aconitate hydratase A / 2-methylisocitrate dehydratase: C4K39_2030. Then: Isocitrate <=> cis-Aconitate + H2O (R01900, EC 4.2.1.3). Catalysed by aconitate hydratase 2 / 2-methylisocitrate dehydratase: C4K39_2652; aconitate hydratase A / 2-methylisocitrate dehydratase: C4K39_2030. Alternatively: Citrate <=> Isocitrate (R01324, EC 4.2.1.3). Catalysed by aconitate hydratase 2 / 2-methylisocitrate dehydratase: C4K39_2652; aconitate hydratase A / 2-methylisocitrate dehydratase: C4K39_2030.
3. Isocitrate => 2-Oxoglutarate. Isocitrate + NADP+ <=> Oxalosuccinate + NADPH + H+ (R01899, EC 1.1.1.42). Catalysed by isocitrate dehydrogenase: C4K39_5842, C4K39_5843. Then: Oxalosuccinate <=> 2-Oxoglutarate + CO2 (R00268, EC 1.1.1.42). Catalysed by isocitrate dehydrogenase: C4K39_5842, C4K39_5843. Alternatively: Isocitrate + NADP+ <=> 2-Oxoglutarate + CO2 + NADPH + H+ (R00267, EC 1.1.1.42). Catalysed by isocitrate dehydrogenase: C4K39_5842, C4K39_5843.

Ornithine biosynthesis, glutamate => ornithine (module M00028, complete in this genome)
1. L-Glutamate => N-Acetyl-L-glutamate. Acetyl-CoA + L-Glutamate <=> CoA + N-Acetyl-L-glutamate (R00259, EC 2.3.1.1). Catalysed by glutamate N-acetyltransferase / amino-acid N-acetyltransferase: C4K39_4846; amino-acid N-acetyltransferase: C4K39_3721.
2. N-Acetyl-L-glutamate => N-Acetyl-L-glutamate 5-phosphate. ATP + N-Acetyl-L-glutamate <=> ADP + N-Acetyl-L-glutamate 5-phosphate (R02649, EC 2.7.2.8). Catalysed by acetylglutamate kinase: C4K39_3607.
3. N-Acetyl-L-glutamate 5-phosphate => N-Acetyl-L-glutamate 5-semialdehyde. N-Acetyl-L-glutamate 5-semialdehyde + Orthophosphate + NADP+ <=> N-Acetyl-L-glutamate 5-phosphate + NADPH + H+ (R03443, EC 1.2.1.38). Catalysed by N-acetyl-gamma-glutamyl-phosphate reductase: C4K39_4055.
4. N-Acetyl-L-glutamate 5-semialdehyde => N-Acetylornithine. N-Acetylornithine + 2-Oxoglutarate <=> N-Acetyl-L-glutamate 5-semialdehyde + L-Glutamate (R02283, EC 2.6.1.11). Catalysed by acetylornithine/N-succinyldiaminopimelate aminotransferase: C4K39_2374, C4K39_3994.
5. N-Acetylornithine => L-Ornithine. N-Acetylornithine + H2O <=> Acetate + L-Ornithine (R00669, EC 3.5.1.16). Catalysed by acetylornithine deacetylase: C4K39_3720, C4K39_5516. Alternatively: N-Acetylornithine + L-Glutamate <=> L-Ornithine + N-Acetyl-L-glutamate (R02282, EC 2.3.1.35). Catalysed by glutamate N-acetyltransferase / amino-acid N-acetyltransferase: C4K39_4846.

Leucine biosynthesis, 2-oxoisovalerate => 2-oxoisocaproate (module M00432, complete in this genome)
1. 3-Methyl-2-oxobutanoic acid + Acetyl-CoA => alpha-Isopropylmalate. alpha-Isopropylmalate + CoA <=> Acetyl-CoA + 3-Methyl-2-oxobutanoic acid + H2O (R01213, EC 2.3.3.13). Catalysed by 2-isopropylmalate synthase: C4K39_4681.
2. alpha-Isopropylmalate => (2R,3S)-3-Isopropylmalate. alpha-Isopropylmalate <=> 2-Isopropylmaleate + H2O (R03968, EC 4.2.1.33). Catalysed by 3-isopropylmalate/(R)-2-methylmalate dehydratase large subunit: C4K39_2108; 3-isopropylmalate/(R)-2-methylmalate dehydratase small subunit: C4K39_2109. Then: (2R,3S)-3-Isopropylmalate <=> 2-Isopropylmaleate + H2O (R04001, EC 4.2.1.33). Catalysed by 3-isopropylmalate/(R)-2-methylmalate dehydratase large subunit: C4K39_2108; 3-isopropylmalate/(R)-2-methylmalate dehydratase small subunit: C4K39_2109.
3. (2R,3S)-3-Isopropylmalate => 4-Methyl-2-oxopentanoate. (2R,3S)-3-Isopropylmalate + NAD+ <=> (2S)-2-Isopropyl-3-oxosuccinate + NADH + H+ (R04426, EC 1.1.1.85). Catalysed by 3-isopropylmalate dehydrogenase: C4K39_2111. Then: 4-Methyl-2-oxopentanoate + CO2 <=> (2S)-2-Isopropyl-3-oxosuccinate (R01652). Non-enzymatic.

Ectoine biosynthesis, aspartate => ectoine (module M00033, partly present)
1. L-Aspartate => 4-Phospho-L-aspartate. ATP + L-Aspartate <=> ADP + 4-Phospho-L-aspartate (R00480, EC 2.7.2.4). Catalysed by aspartate kinase: C4K39_3369.
2. 4-Phospho-L-aspartate => L-Aspartate 4-semialdehyde. L-Aspartate 4-semialdehyde + Orthophosphate + NADP+ <=> 4-Phospho-L-aspartate + NADPH + H+ (R02291, EC 1.2.1.11). Catalysed by aspartate-semialdehyde dehydrogenase: C4K39_2112.
3. L-Aspartate 4-semialdehyde => L-2,4-Diaminobutanoate. L-Glutamate + L-Aspartate 4-semialdehyde <=> 2-Oxoglutarate + L-2,4-Diaminobutanoate (R06977, EC 2.6.1.76). Catalysed by diaminobutyrate-2-oxoglutarate transaminase: C4K39_4964, C4K39_6099.
4. L-2,4-Diaminobutanoate => N(gamma)-Acetyldiaminobutyrate. Reaction R06978. No gene is listed for this step.
5. N(gamma)-Acetyldiaminobutyrate => Ectoine. Reaction R06979. No gene is listed for this step.

Isoleucine biosynthesis, pyruvate => 2-oxobutanoate (module M00535, partly present)
1. Pyruvate => (R)-2-Methylmalate. Reaction R07399. No gene is listed for this step.
2. (R)-2-Methylmalate => 2-Methylmaleate. (R)-2-Methylmalate <=> 2-Methylmaleate + H2O (R03896, EC 4.2.1.35). Catalysed by 3-isopropylmalate/(R)-2-methylmalate dehydratase large subunit: C4K39_2108; 3-isopropylmalate/(R)-2-methylmalate dehydratase small subunit: C4K39_2109.
3. 2-Methylmaleate => D-erythro-3-Methylmalate. 2-Methylmaleate + H2O <=> D-erythro-3-Methylmalate (R03898, EC 4.2.1.35). Catalysed by 3-isopropylmalate/(R)-2-methylmalate dehydratase large subunit: C4K39_2108; 3-isopropylmalate/(R)-2-methylmalate dehydratase small subunit: C4K39_2109.
4. D-erythro-3-Methylmalate => 2-Oxobutanoate. 2-Oxobutanoate + CO2 + NADH + H+ <=> D-erythro-3-Methylmalate + NAD+ (R00994, EC 1.1.1.85). Catalysed by 3-isopropylmalate dehydrogenase: C4K39_2111.

Further reactions
- 2-Oxoglutarate <=> L-Glutamate. L-Alanine + 2-Oxoglutarate <=> Pyruvate + L-Glutamate (R00258, EC 2.6.1.2). Catalysed by alanine-synthesizing transaminase: C4K39_6167.
- Links 2-Oxoglutarate + L-Phenylalanine and L-Glutamate + Phenylpyruvate. L-Phenylalanine + 2-Oxoglutarate <=> Phenylpyruvate + L-Glutamate (R00694, EC 2.6.1.1). Catalysed by aspartate aminotransferase: C4K39_1679.
- Links 2-Oxoglutarate + L-Tyrosine and L-Glutamate + 3-(4-Hydroxyphenyl)pyruvate. L-Tyrosine + 2-Oxoglutarate <=> 3-(4-Hydroxyphenyl)pyruvate + L-Glutamate (R00734, EC 2.6.1.1). Catalysed by aspartate aminotransferase: C4K39_1679.
- 2-Oxoglutarate => Succinyl-CoA. 2-Oxoglutarate + CoA + NAD+ <=> Succinyl-CoA + CO2 + NADH + H+ (R08549, EC 1.2.1.105). Catalysed by 2-oxoglutarate dehydrogenase E1 component: C4K39_1790; dihydrolipoyl dehydrogenase: C4K39_0272, C4K39_1792, C4K39_2457; 2-oxoglutarate dehydrogenase E2 component (dihydrolipoamide succinyltransferase): C4K39_1791.
- 2-Oxoadipate => Glutaryl-CoA. 2-Oxoadipate + CoA + NAD+ <=> Glutaryl-CoA + CO2 + NADH + H+ (R01933, EC 1.2.1.-). Catalysed by dihydrolipoyl dehydrogenase: C4K39_0272, C4K39_1792, C4K39_2457; 2-oxoglutarate dehydrogenase E2 component (dihydrolipoamide succinyltransferase): C4K39_1791.
- 2-Oxoadipate <=> L-2-Aminoadipate. L-2-Aminoadipate + 2-Oxoglutarate <=> 2-Oxoadipate + L-Glutamate (R01939, EC 2.6.1.39). Catalysed by 2-aminoadipate transaminase: C4K39_6294.
- Pyruvate => Acetyl-CoA. Pyruvate + CoA + NAD+ <=> Acetyl-CoA + CO2 + NADH + H+ (R00209, EC 1.2.1.104). Catalysed by pyruvate dehydrogenase E1 component: C4K39_0505, C4K39_4647; dihydrolipoyl dehydrogenase: C4K39_0272, C4K39_1792, C4K39_2457; pyruvate dehydrogenase E2 component (dihydrolipoyllysine-residue acetyltransferase): C4K39_0504, C4K39_2498.
- 3-Methyl-2-oxobutanoic acid => 2-Methylpropanoyl-CoA. 3-Methyl-2-oxobutanoic acid + CoA + NAD+ <=> 2-Methylpropanoyl-CoA + CO2 + NADH + H+ (R01210, EC 1.2.1.25). Catalysed by 2-oxoisovalerate dehydrogenase E1 component subunit alpha: C4K39_2460; 2-oxoisovalerate dehydrogenase E1 component subunit beta: C4K39_2459; dihydrolipoyl dehydrogenase: C4K39_0272, C4K39_1792, C4K39_2457; 2-oxoisovalerate dehydrogenase E2 component (dihydrolipoyl transacylase): C4K39_2458.
- 2-Oxobutanoate <=> (S)-2-Aminobutanoate. (S)-2-Aminobutanoate + 2-Oxoglutarate <=> 2-Oxobutanoate + L-Glutamate (R10991, EC 2.6.1.42). Catalysed by branched-chain amino acid aminotransferase: C4K39_2456.
- (S)-3-Methyl-2-oxopentanoic acid => (S)-2-Methylbutanoyl-CoA. (S)-3-Methyl-2-oxopentanoic acid + CoA + NAD+ <=> (S)-2-Methylbutanoyl-CoA + CO2 + NADH + H+ (R03171, EC 1.2.1.25). Catalysed by 2-oxoisovalerate dehydrogenase E1 component subunit alpha: C4K39_2460; 2-oxoisovalerate dehydrogenase E1 component subunit beta: C4K39_2459; dihydrolipoyl dehydrogenase: C4K39_0272, C4K39_1792, C4K39_2457; 2-oxoisovalerate dehydrogenase E2 component (dihydrolipoyl transacylase): C4K39_2458.
- Oxaloacetate <=> L-Aspartate. L-Aspartate + 2-Oxoglutarate <=> Oxaloacetate + L-Glutamate (R00355, EC 2.6.1.1). Catalysed by aspartate aminotransferase: C4K39_1679.
- alpha-Isopropylmalate => (2R,3S)-3-Isopropylmalate. (2R,3S)-3-Isopropylmalate <=> alpha-Isopropylmalate (R10170, EC 4.2.1.33). Catalysed by 3-isopropylmalate/(R)-2-methylmalate dehydratase large subunit: C4K39_2108; 3-isopropylmalate/(R)-2-methylmalate dehydratase small subunit: C4K39_2109.
- (2R,3S)-3-Isopropylmalate => 4-Methyl-2-oxopentanoate. (2R,3S)-3-Isopropylmalate + NAD+ <=> 4-Methyl-2-oxopentanoate + CO2 + NADH + H+ (R10052, EC 1.1.1.85). Catalysed by 3-isopropylmalate dehydrogenase: C4K39_2111.
- 4-Methyl-2-oxopentanoate <=> L-Leucine. L-Leucine + 2-Oxoglutarate <=> 4-Methyl-2-oxopentanoate + L-Glutamate (R01090, EC 2.6.1.42). Catalysed by branched-chain amino acid aminotransferase: C4K39_2456.
- 4-Methyl-2-oxopentanoate => 3-Methylbutanoyl-CoA. 4-Methyl-2-oxopentanoate + CoA + NAD+ <=> 3-Methylbutanoyl-CoA + CO2 + NADH + H+ (R01651, EC 1.2.1.25). Catalysed by 2-oxoisovalerate dehydrogenase E1 component subunit alpha: C4K39_2460; 2-oxoisovalerate dehydrogenase E1 component subunit beta: C4K39_2459; dihydrolipoyl dehydrogenase: C4K39_0272, C4K39_1792, C4K39_2457; 2-oxoisovalerate dehydrogenase E2 component (dihydrolipoyl transacylase): C4K39_2458.
- L-Alanine <=> Pyruvate. L-Alanine + Glyoxylate <=> Pyruvate + Glycine (R00369, EC 2.6.1.-). Catalysed by 2-aminoadipate transaminase: C4K39_6294.
- 2-(2'-Methylthio)ethylmalic acid <=> 3-(2'-Methylthio)ethylmalic acid (R08620, EC 4.2.1.170). Catalysed by 3-isopropylmalate/(R)-2-methylmalate dehydratase large subunit: C4K39_2108.
- Links 2-Oxo-5-methylthiopentanoic acid and Homomethionine. 2-Oxo-5-methylthiopentanoic acid + L-Amino acid <=> Homomethionine + 2-Oxo acid (R08622, EC 2.6.1.-). Catalysed by branched-chain amino acid aminotransferase: C4K39_2456.
- 2-(3'-Methylthio)propylmalic acid <=> 3-(3'-Methylthio)propylmalic acid (R08624, EC 4.2.1.170). Catalysed by 3-isopropylmalate/(R)-2-methylmalate dehydratase large subunit: C4K39_2108.
- Links 2-Oxo-6-methylthiohexanoic acid and Dihomomethionine. 2-Oxo-6-methylthiohexanoic acid + L-Amino acid <=> Dihomomethionine + 2-Oxo acid (R08626, EC 2.6.1.-). Catalysed by branched-chain amino acid aminotransferase: C4K39_2456.
- 2-(4'-Methylthio)butylmalic acid <=> 3-(4'-Methylthio)butylmalic acid (R08628, EC 4.2.1.170). Catalysed by 3-isopropylmalate/(R)-2-methylmalate dehydratase large subunit: C4K39_2108.
- 2-(5'-Methylthio)pentylmalic acid <=> 3-(5'-Methylthio)pentylmalic acid (R08634, EC 4.2.1.170). Catalysed by 3-isopropylmalate/(R)-2-methylmalate dehydratase large subunit: C4K39_2108.
- 2-(6'-Methylthio)hexylmalic acid <=> 3-(6'-Methylthio)hexylmalic acid (R08641, EC 4.2.1.170). Catalysed by 3-isopropylmalate/(R)-2-methylmalate dehydratase large subunit: C4K39_2108.
- 2-(7'-Methylthio)heptylmalic acid <=> 3-(7'-Methylthio)heptylmalic acid (R08645, EC 4.2.1.170). Catalysed by 3-isopropylmalate/(R)-2-methylmalate dehydratase large subunit: C4K39_2108.

Modules complete in this genome
- Valine/isoleucine biosynthesis, pyruvate => valine / 2-oxobutanoate => isoleucine (M00019)
- Ornithine biosynthesis, glutamate => ornithine (M00028)
- Citrate cycle, first carbon oxidation, oxaloacetate => 2-oxoglutarate (M00010)
- Citrate cycle, second carbon oxidation, 2-oxoglutarate => oxaloacetate (M00011)
- Leucine biosynthesis, 2-oxoisovalerate => 2-oxoisocaproate (M00432)
- Pyruvate oxidation, pyruvate => acetyl-CoA (M00307)

Related pathways
- Citrate cycle (TCA cycle); Arginine biosynthesis; Alanine, aspartate and glutamate metabolism; Glycine, serine and threonine metabolism; Cysteine and methionine metabolism; Valine, leucine and isoleucine biosynthesis; Lysine biosynthesis; Lysine degradation; Pyruvate metabolism; Propanoate metabolism; Methane metabolism
